Pyrimidine metabolism in an organism or community that the file does not name
Subsystem of tyellowstonii (SophiaSantos/DesignOptimizationMicrobialCommunities), a genome-scale metabolic model of an organism or community that the file does not name. It holds 28 reactions.
The model file names no subsystems; reactions are grouped by the subsystem or pathway that their identifiers have in BiGG, VMH, KEGG or MetaCyc, so a group may be only a fragment of its pathway.

1. UDP-glucose + H2O => UMP + D-Glucose 1-phosphate (R00287__cytop)
   H2O + UDP-glucose -> D-Glucose 1-phosphate + UMP  (cytoplasmic)

2. ATP + UMP <=> ADP + UDP (R00158__cytop)
   ATP + UMP <-> UDP + ADP  (cytoplasmic)

3. Orotidine 5'-phosphate + Diphosphate <=> Orotate + 5-Phospho-alpha-D-ribose 1-diphosphate (R01870__cytop)
   Diphosphate + Orotidine 5'-phosphate <-> Orotate + 5-Phospho-alpha-D-ribose 1-diphosphate  (cytoplasmic)

4. (S)-Dihydroorotate + NAD+ <=> Orotate + H+ + NADH (R01869__cytop)
   NAD+ + (S)-Dihydroorotate <-> Orotate + NADH + H+  (cytoplasmic)

5. ATP + UDP <=> ADP + UTP (R00156__cytop)
   UDP + ATP <-> ADP + UTP  (cytoplasmic)

6. ATP + UTP + L-Glutamine + H2O => ADP + Orthophosphate + CTP + L-Glutamate (R00573__cytop)
   L-Glutamine + UTP + ATP + H2O -> CTP + ADP + Orthophosphate + L-Glutamate  (cytoplasmic)

7. ATP + CDP <=> ADP + CTP (R00570__cytop)
   ATP + CDP <-> CTP + ADP  (cytoplasmic)

8. CTP + H2O => CMP + Diphosphate (R00515__cytop)
   CTP + H2O -> Diphosphate + CMP  (cytoplasmic)

9. Thioredoxin + CTP => dCTP + H2O + Thioredoxin disulfide (R02022__cytop)
   CTP + Thioredoxin -> dCTP + Thioredoxin disulfide + H2O  (cytoplasmic)

10. dCTP + H2O => dUTP + Ammonia (R02325__cytop)
   dCTP + H2O -> dUTP + Ammonia  (cytoplasmic)

11. ATP + dUDP <=> dUTP + ADP (R02331__cytop)
   dUDP + ATP <-> dUTP + ADP  (cytoplasmic)

12. dUTP + H2O => dUMP + Diphosphate (R02100__cytop)
   dUTP + H2O -> dUMP + Diphosphate  (cytoplasmic)

13. 5,10-Methylenetetrahydrofolate + dUMP + NADPH + H+ <=> Tetrahydrofolate + dTMP + NADP+ (R06613__cytop)
   5,10-Methylenetetrahydrofolate + dUMP + NADPH + H+ <-> dTMP + Tetrahydrofolate + NADP+  (cytoplasmic)

14. ATP + dTMP <=> ADP + dTDP (R02094__cytop)
   dTMP + ATP <-> ADP + dTDP  (cytoplasmic)

15. ATP + dTDP <=> dTTP + ADP (R02093__cytop)
   ATP + dTDP <-> dTTP + ADP  (cytoplasmic)

16. ATP + dUMP <=> ADP + dUDP (R02098__cytop)
   dUMP + ATP <-> dUDP + ADP  (cytoplasmic)

17. dUDP + Thioredoxin disulfide + H2O => Thioredoxin + UDP (R02018__cytop)
   dUDP + Thioredoxin disulfide + H2O -> UDP + Thioredoxin  (cytoplasmic)

18. Thioredoxin + UTP => dUTP + H2O + Thioredoxin disulfide (R02023__cytop)
   UTP + Thioredoxin -> dUTP + Thioredoxin disulfide + H2O  (cytoplasmic)

19. dCDP + Thioredoxin disulfide + H2O => Thioredoxin + CDP (R02024__cytop)
   Thioredoxin disulfide + H2O + dCDP -> Thioredoxin + CDP  (cytoplasmic)

20. ATP + CMP <=> ADP + CDP (R00512__cytop)
   ATP + CMP <-> ADP + CDP  (cytoplasmic)

21. Thioredoxin + NADP+ => Thioredoxin disulfide + NADPH + H+ (R02016__cytop)
   NADP+ + Thioredoxin -> NADPH + Thioredoxin disulfide + H+  (cytoplasmic)

22. ATP + dCDP <=> dCTP + ADP (R02326__cytop)
   ATP + dCDP <-> dCTP + ADP  (cytoplasmic)

23. UTP + H2O => UMP + Diphosphate (R00662__cytop)
   UTP + H2O -> Diphosphate + UMP  (cytoplasmic)

24. ATP + UTP + Ammonia => ADP + Orthophosphate + CTP (R00571__cytop)
   UTP + Ammonia + ATP -> CTP + ADP + Orthophosphate  (cytoplasmic)

25. 2 ATP + H2O + CO2 + L-Glutamine => Orthophosphate + 2 ADP + L-Glutamate + Carbamoyl phosphate (R00575__cytop)
   L-Glutamine + CO2 + 2 ATP + H2O -> 2 ADP + Orthophosphate + L-Glutamate + Carbamoyl phosphate  (cytoplasmic)

26. Carbamoyl phosphate + L-Aspartate <=> Orthophosphate + N-Carbamoyl-L-aspartate (R01397__cytop)
   L-Aspartate + Carbamoyl phosphate <-> N-Carbamoyl-L-aspartate + Orthophosphate  (cytoplasmic)

27. (S)-Dihydroorotate + H2O <=> N-Carbamoyl-L-aspartate (R01993__cytop)
   H2O + (S)-Dihydroorotate <-> N-Carbamoyl-L-aspartate  (cytoplasmic)

28. Orotidine 5'-phosphate => UMP + CO2 (R00965__cytop)
   Orotidine 5'-phosphate -> CO2 + UMP  (cytoplasmic)